One subsystem of AGORA2 Enterococcus faecalis SS 7, a genome-scale metabolic model of Enterococcus faecalis SS 7, version 2.01: 18 reactions and 2 genes.

reaction | equation | compartment | EC | gene rule | PMID
Hydrolysis of L-alanyl-L-aspartate | L-alanyl-L-aspartate + Water <=> L-alanine + L-aspartate | cytosol | 3.4.11.23 | WO3_RS13085 or WO3_RS07950 | -
Hydrolysis of L-alanyl-L-glutamine | L-alanyl-L-glutamine + Water <=> L-alanine + L-glutamine | cytosol | 3.4.11.23 | WO3_RS13085 or WO3_RS07950 | -
Hydrolysis of L-alanyl-L-glutamate | L-alanyl-L-glutamate + Water <=> L-alanine + L-glutamate | cytosol | 3.4.11.23 | WO3_RS13085 or WO3_RS07950 | -
Hydrolysis of L-alanylglycine | L-alanylglycine + Water <=> L-alanine + Glycine | cytosol | 3.4.11.23 | WO3_RS13085 or WO3_RS07950 | -
Hydrolysis of L-alanyl-L-histidine | L-alanyl-L-histidine + Water <=> L-alanine + L-histidine | cytosol | 3.4.11.23 | WO3_RS13085 or WO3_RS07950 | -
Hydrolysis of L-alanyl-L-leucine | L-alanyl-L-leucine + Water <=> L-alanine + L-leucine | cytosol | 3.4.11.23 | WO3_RS13085 or WO3_RS07950 | -
Hydrolysis of L-alanyl-L-threonine | L-alanyl-L-threonine + Water <=> L-alanine + L-threonine | cytosol | 3.4.11.23 | WO3_RS13085 or WO3_RS07950 | -
Hydrolysis of L-methionyl-L-alanine | Water + L-methionyl-L-alanine <=> L-alanine + L-methionine | cytosol | 3.4.11.23 | WO3_RS13085 or WO3_RS07950 | -
Hydrolysis of Glycyl-L-methionine | Glycyl-L-methionine + Water <=> Glycine + L-methionine | cytosol | 3.4.11.23 | WO3_RS13085 or WO3_RS07950 | -
Hydrolysis of Glycyl-L-asparagine | Glycyl-L-asparagine + Water <=> L-asparagine + Glycine | cytosol | 3.4.11.23 | WO3_RS13085 or WO3_RS07950 | -
Hydrolysis of Glycyl-L-aspartate | Glycyl-L-aspartate + Water <=> L-aspartate + Glycine | cytosol | 3.4.11.23 | WO3_RS13085 or WO3_RS07950 | -
Hydrolysis of Glycyl-L-glutamine | Glycyl-L-glutamine + Water <=> L-glutamine + Glycine | cytosol | 3.4.11.23 | WO3_RS13085 or WO3_RS07950 | -
Hydrolysis of Glycyl-L-glutamate | Glycyl-L-glutamate + Water <=> L-glutamate + Glycine | cytosol | 3.4.11.23 | WO3_RS13085 or WO3_RS07950 | -
Hydrolysis of Glycylleucine | Glycylleucine + Water <=> Glycine + L-leucine | cytosol | 3.4.11.2 | WO3_RS13085 or WO3_RS07950 | -
Hydrolysis of Glycylphenylalanine | Glycylphenylalanine + Water <=> Glycine + L-phenylalanine | cytosol | 3.4.11.2 | WO3_RS13085 or WO3_RS07950 | -
Hydrolysis of Prolylglycine | Glycylproline + Water <=> Glycine + L-proline | cytosol | 3.4.13.18 | WO3_RS13085 or WO3_RS07950 | -
Hydrolysis of Glycyl-L-tyrosine | Glycyl-L-tyrosine + Water <=> Glycine + L-tyrosine | cytosol | 3.4.11.23 | WO3_RS13085 or WO3_RS07950 | -
Gly-Cys aminopeptidase | Gly-Cys + Water => L-cysteine + Glycine | cytosol | - | WO3_RS13085 or WO3_RS07950 | -

Subsystem: Peptide metabolism